One subsystem of AGORA2 Salmonella enterica subsp enterica serovar Typhimurium str D23580, a genome-scale metabolic model of Salmonella enterica subsp enterica serovar Typhimurium str D23580, version 2.01: 3 reactions and 4 genes.

1. Se-Adenosylselenohomocysteine Hydrolase, EC 3.3.1.1
   H2O + Se-Adenosylselenohomocysteine -> Adenosine + Selenohomocysteine  (cytosol)
   Genes: WP_001007166.1
   MetaNetX MNXR4794

2. Selenophosphate Synthase, EC 2.7.9.3
   ATP + H2O + Selenide -> AMP + phosphate + Selenophosphate  (cytosol)
   Genes: STMMW_RS06735 or WP_000434523.1
   MetaNetX MNXR84186

3. selenocysteine synthase, EC 2.9.1.1
   Selenophosphate + L-Seryl-tRNA(Sec) -> H+ + phosphate + L-Selenocysteinyl-tRNA(Sec)  (cytosol)
   Genes: WP_000933997.1

Subsystem: Selenoamino acid metabolism